Pathway: Bacterial secretion system - Chlamydia trachomatis B/Jali20/OT
KEGG pathway ctj03070
Organism: Chlamydia trachomatis B/Jali20/OT (Prokaryotes > Bacteria > Chlamydiota > Chlamydia)
The steps and any description are KEGG's general ones. This genome's genes are matched to them by orthology.
Class: Environmental Information Processing > Membrane transport

[Genes]
JALI_6751: conserved hypothetical protein [K04056]
JALI_6791: Type III secretion structural protein (outer membrane ring) [K03219]
lcrE (JALI_0881): low calcium response protein E (TTSS effector protein) [K04058]
sctJ (JALI_5621): type III secretion system protein, membrane component [K03222]
sctR (JALI_5651): type III secretion system, membrane protein [K03226]
sctS (JALI_5661): type III secretion system, membrane protein [K03227]
sctT (JALI_5671): type III secretion system, membrane protein [K03228]
sctU (JALI_0901): type III secretion system inner membrane protein [K03229]
lcrD (JALI_0891): low calcium response protein D (predicted to be part of the TTSS apparatus) [K03230]
sctN (JALI_6741): ATP synthase (predicted TTSS protein) [K03224; EC 7.4.2.8]
sctL (JALI_5641): type III secretion system protein [K03223]
gspD (JALI_5751): general secretion pathway protein D [K02453]
gspF (JALI_5731): general secretion pathway protein F [K02455]
gspE (JALI_5741): general secretion pathway protein E [K02454; EC 7.4.2.8]
secF (JALI_4501): protein translocase (secFG fusion protein) [K12257]
secE (JALI_3161): protein translocase subunit [K03073]
secG (JALI_3501): preprotein translocase [K03075]
secY (JALI_5131): protein translocase subunit [K03076]
JALI_7461: preprotein translocase [K03210]
oxaA (JALI_2461): inner membrane protein [K03217]
secA (JALI_7061): preprotein translocase subunit [K03070; EC 7.4.2.8]
ftsY (JALI_8281): Cell Division Protein [K03110]
ffh (JALI_0251): signal recognition particle, subunit FFH/SRP54 [K03106; EC 3.6.5.4]
